Pantothenate and CoA biosynthesis - Acetobacter pasteurianus IFO 3283-12
KEGG pathway apg00770
Organism: Acetobacter pasteurianus IFO 3283-12 (Prokaryotes > Bacteria > Alphaproteobacteria > Acetobacter)
Projected from a reference pathway through KEGG orthologs, so not all of it need apply to this organism.
Only part of this genome's gene assignments is listed here.
Class: Metabolism > Metabolism of cofactors and vitamins

## Coenzyme A biosynthesis, pantothenate => CoA (module M00120, complete in this genome)
Step 1: Pantothenate => D-4'-Phosphopantothenate. ATP + Pantothenate <=> ADP + D-4'-Phosphopantothenate (R03018, EC 2.7.1.33). Catalysed by type III pantothenate kinase: baf (APA12_16290).
Step 2: D-4'-Phosphopantothenate => (R)-4'-Phosphopantothenoyl-L-cysteine. CTP + D-4'-Phosphopantothenate + L-Cysteine <=> CMP + Diphosphate + (R)-4'-Phosphopantothenoyl-L-cysteine (R04231, EC 6.3.2.5). Catalysed by phosphopantothenoylcysteine decarboxylase / phosphopantothenate---cysteine ligase: APA12_12360.
Step 3: (R)-4'-Phosphopantothenoyl-L-cysteine => Pantetheine 4'-phosphate. (R)-4'-Phosphopantothenoyl-L-cysteine <=> Pantetheine 4'-phosphate + CO2 (R03269, EC 4.1.1.36). Catalysed by phosphopantothenoylcysteine decarboxylase / phosphopantothenate---cysteine ligase: APA12_12360.
Step 4: Pantetheine 4'-phosphate <=> Dephospho-CoA. ATP + Pantetheine 4'-phosphate <=> Diphosphate + Dephospho-CoA (R03035, EC 2.7.7.3). Catalysed by pantetheine-phosphate adenylyltransferase: APA12_24310.
Step 5: Dephospho-CoA => CoA. ATP + Dephospho-CoA <=> ADP + CoA (R00130, EC 2.7.1.24). Catalysed by dephospho-CoA kinase: APA12_08700.

## Pyrimidine degradation, uracil => beta-alanine, thymine => 3-aminoisobutanoate (module M00046, complete in this genome)
Step 1: Uracil <=> 5,6-Dihydrouracil. 5,6-Dihydrouracil + NAD+ <=> Uracil + NADH + H+ (R00977, EC 1.3.1.1). Catalysed by dihydropyrimidine dehydrogenase (NAD+) subunit PreT: APA12_21620; dihydropyrimidine dehydrogenase (NAD+) subunit PreA: APA12_21610.
Step 2: 5,6-Dihydrouracil => 3-Ureidopropionate. 5,6-Dihydrouracil + H2O <=> 3-Ureidopropionate (R02269, EC 3.5.2.2). Catalysed by dihydropyrimidinase: APA12_21680.
Step 3: 3-Ureidopropionate => beta-Alanine. 3-Ureidopropionate + H2O <=> beta-Alanine + CO2 + Ammonia (R00905, EC 3.5.1.6). Catalysed by beta-ureidopropionase / N-carbamoyl-L-amino-acid hydrolase: APA12_21600.
Step 4: New starting compound: Thymine => (R)-5,6-Dihydrothymine. (R)-5,6-Dihydrothymine + NAD+ <=> Thymine + NADH + H+ (R11026, EC 1.3.1.1). Catalysed by dihydropyrimidine dehydrogenase (NAD+) subunit PreT: APA12_21620; dihydropyrimidine dehydrogenase (NAD+) subunit PreA: APA12_21610.
Step 5: (R)-5,6-Dihydrothymine => (R)-3-Ureidoisobutyrate. (R)-5,6-Dihydrothymine + H2O <=> (R)-3-Ureidoisobutyrate (R03055, EC 3.5.2.2). Catalysed by dihydropyrimidinase: APA12_21680.
Step 6: (R)-3-Ureidoisobutyrate => (R)-3-Amino-2-methylpropanoate. (R)-3-Ureidoisobutyrate + H2O <=> (R)-3-Amino-2-methylpropanoate + CO2 + Ammonia (R04666, EC 3.5.1.6). Catalysed by beta-ureidopropionase / N-carbamoyl-L-amino-acid hydrolase: APA12_21600.

## Pantothenate biosynthesis, valine/L-aspartate => pantothenate (module M00119, partly present)
Step 1: L-Valine <=> 3-Methyl-2-oxobutanoic acid. L-Valine + 2-Oxoglutarate <=> 3-Methyl-2-oxobutanoic acid + L-Glutamate (R01214, EC 2.6.1.42). Catalysed by branched-chain amino acid aminotransferase: APA12_19460, APA12_21420.
Step 2: 3-Methyl-2-oxobutanoic acid => 2-Dehydropantoate. 5,10-Methylenetetrahydrofolate + 3-Methyl-2-oxobutanoic acid + H2O <=> Tetrahydrofolate + 2-Dehydropantoate (R01226, EC 2.1.2.11). Catalysed by 3-methyl-2-oxobutanoate hydroxymethyltransferase: APA12_08560.
Step 3: 2-Dehydropantoate <=> (R)-Pantoate. (R)-Pantoate + NADP+ <=> 2-Dehydropantoate + NADPH + H+ (R02472, EC 1.1.1.169). Catalysed by 2-dehydropantoate 2-reductase: apbA (APA12_12730), apbA (APA12_22010).
Step 4: New starting compound: L-Aspartate => beta-Alanine. Reaction R00489.
Step 5: (R)-Pantoate + beta-Alanine => Pantothenate. ATP + (R)-Pantoate + beta-Alanine <=> AMP + Diphosphate + Pantothenate (R02473, EC 6.3.2.1). Catalysed by pantoate--beta-alanine ligase: APA12_19480.

## Further reactions
  3-Aminopropanal => beta-Alanine. 3-Aminopropanal + NAD+ + H2O <=> beta-Alanine + NADH + H+ (R00904, EC 1.2.1.3). Catalysed by aldehyde dehydrogenase (NAD+): APA12_20430.
  Pantetheine 4'-phosphate <=> Dephospho-CoA. Dephospho-CoA + H2O <=> Pantetheine 4'-phosphate + AMP (R03036, EC 3.6.1.9). Catalysed by nucleoside triphosphate diphosphatase: mazG (APA12_03320).
  CoA + Apo-[acyl-carrier protein] => Acyl-carrier protein + Adenosine 3',5'-bisphosphate. CoA + Apo-[acyl-carrier protein] <=> Adenosine 3',5'-bisphosphate + Acyl-carrier protein (R01625, EC 2.7.8.7). Catalysed by holo-[acyl-carrier protein] synthase: APA12_06460.
  Pyruvate => (S)-2-Acetolactate. (S)-2-Acetolactate + CO2 <=> 2 Pyruvate (R00226, EC 2.2.1.6). Catalysed by acetolactate synthase I/II/III large subunit: APA12_03810, APA12_19270; acetolactate synthase I/III small subunit: APA12_19260.
  (S)-2-Acetolactate => (R)-2,3-Dihydroxy-3-methylbutanoate. (R)-2,3-Dihydroxy-3-methylbutanoate + NADP+ <=> (S)-2-Acetolactate + NADPH + H+ (R04439, EC 1.1.1.86). Catalysed by ketol-acid reductoisomerase: APA12_19250.
  (R)-2,3-Dihydroxy-3-methylbutanoate => 3-Methyl-2-oxobutanoic acid. (R)-2,3-Dihydroxy-3-methylbutanoate <=> 3-Methyl-2-oxobutanoic acid + H2O (R04441, EC 4.2.1.9). Catalysed by dihydroxy-acid dehydratase: APA12_24800.
  Pantetheine => Pantetheine 4'-phosphate. ATP + Pantetheine <=> ADP + Pantetheine 4'-phosphate (R02971, EC 2.7.1.33). Catalysed by type III pantothenate kinase: baf.
  N-((R)-Pantothenoyl)-L-cysteine => (R)-4'-Phosphopantothenoyl-L-cysteine. ATP + N-((R)-Pantothenoyl)-L-cysteine <=> ADP + (R)-4'-Phosphopantothenoyl-L-cysteine (R04391, EC 2.7.1.33). Catalysed by type III pantothenate kinase: baf.

## Modules complete in this genome
  Valine/isoleucine biosynthesis, pyruvate => valine / 2-oxobutanoate => isoleucine (M00019)
  Pyrimidine degradation, uracil => beta-alanine, thymine => 3-aminoisobutanoate (M00046)
  Coenzyme A biosynthesis, pantothenate => CoA (M00120)
